Nucleotide Salvage Pathway in an organism or community that the file does not name
Subsystem of Methylacidiphylum fumariolicum Pic - GEMv1.0.2 (cristalzucsd/Methylacidiphilum_fumariolicum), a genome-scale metabolic model of an organism or community that the file does not name. It holds 49 reactions and 28 genes.
The model file names no subsystems; reactions are grouped by the subsystem or pathway that their identifiers have in BiGG, VMH, KEGG or MetaCyc, so a group may be only a fragment of its pathway.

1. Nucleoside-triphosphatase (GTP), EC 3.6.1.-, 3.6.1.15, 3.6.5.1, 3.6.5.2, 3.6.5.3, 3.6.5.4, 3.6.5.5, 3.6.5.6
   GTP + H2O => GDP + H+ + phosphate  (cytosol)
   Genes: obgE or der or hflX
   Rhea 19670; KEGG R00335; MetaNetX MNXR188537

2. Thymidine phosphorylase, EC 2.4.2.2, 2.4.2.4
   phosphate + thymidine <=> 2-deoxy-alpha-D-ribose 1-phosphate + thymine  (cytosol)
   Genes: KZZ20_RS06225
   Rhea 16040; KEGG R01570; MetaNetX MNXR146568

3. Deoxyuridine phosphorylase, EC 2.4.2.2, 2.4.2.3
   2'-deoxyuridine + phosphate <=> 2-deoxy-alpha-D-ribose 1-phosphate + uracil  (cytosol)
   Rhea 22827; KEGG R02484; MetaNetX MNXR153408

4. Dihydrouracil dehydrogenase (NAD), EC 1.3.1.1
   NADH + H+ + uracil => 5,6-dihydrouracil + NAD+  (cytosol)
   Genes: preA
   Rhea 20192; KEGG R00977

5. Uracil phosphoribosyltransferase, EC 2.4.2.9
   5-phospho-alpha-D-ribose 1-diphosphate + uracil => diphosphate + UMP  (cytosol)
   Genes: upp
   Rhea 13017; KEGG R00966; MetaNetX MNXR188980

6. UMP kinase, EC 2.7.4.14, 2.7.4.22
   ATP + UMP => ADP + UDP  (cytosol)
   Genes: pyrH
   Rhea 24401; KEGG R00158; MetaNetX MNXR188974

7. 5'-nucleotidase (UMP), EC 3.1.3.5
   H2O + UMP => phosphate + uridine  (cytosol)
   Rhea 29360.0; KEGG R00963; MetaNetX NXR102032

8. Pyrimidine-nucleoside phosphorylase (uracil), EC 2.4.2.2, 2.4.2.3
   phosphate + uridine <=> alpha-D-ribose-1-phosphate + uracil  (cytosol)
   Genes: KZZ20_RS06225
   Rhea 24391; KEGG R01876; MetaNetX MNXR133772

9. Purine-nucleoside phosphorylase (Inosine), EC 2.4.2.1
   inosine + phosphate <=> hypoxanthine + alpha-D-ribose-1-phosphate  (cytosol)
   Genes: KZZ20_RS06225
   Rhea 27649; KEGG R01863; MetaNetX MNXR132656

10. Hypoxanthine phosphoribosyltransferase (Hypoxanthine), EC 2.4.2.8
   hypoxanthine + 5-phospho-alpha-D-ribose 1-diphosphate <=> IMP + diphosphate  (cytosol)
   Genes: hpt
   Rhea 17973; KEGG R01132; MetaNetX MNXR145269

11. Nucleoside triphosphate pyrophosphorylase (itp), EC 3.6.1.66
   ITP + H2O <=> IMP + diphosphate + H+  (cytosol)
   Genes: KZZ20_RS08515
   Rhea 29400; KEGG R00720; MetaNetX MNXR188549

12. Purine-nucleoside phosphorylase (Adenosine), EC 2.4.2.1
   adenosine + phosphate <=> adenine + alpha-D-ribose-1-phosphate  (cytosol)
   Genes: KZZ20_RS06225
   Rhea 27645; KEGG R01561; MetaNetX MNXR133777

13. Adenine phosphoribosyltransferase, EC 2.4.2.7
   adenine + 5-phospho-alpha-D-ribose 1-diphosphate => AMP + diphosphate  (cytosol)
   Genes: KZZ20_RS00910
   Rhea 16609; KEGG R00190; MetaNetX MNXR190607

14. Cytidine deaminase, EC 3.5.4.5
   cytidine + H+ + H2O <=> ammonium + uridine  (cytosol)
   Genes: KZZ20_RS10395 or KZZ20_RS00530 or KZZ20_RS05155
   Rhea 16069; KEGG R01878; MetaNetX MNXR190856

15. Ribonucleoside-diphosphate reductase (ADP), EC 1.17.4.1
   ADP + a reduced thioredoxin => dADP + an oxidized thioredoxin + H2O  (cytosol)
   Genes: KZZ20_RS08680 or KZZ20_RS08675
   Rhea 28036; KEGG R02017; MetaNetX MNXR146316

16. Nucleoside-diphosphate kinase (ATP:dADP), EC 2.7.4.6
   ATP + dADP => ADP + dATP  (cytosol)
   Genes: KZZ20_RS09345
   Rhea 27675; KEGG R01137; MetaNetX MNXR101940

17. Ribonucleoside-diphosphate reductase (GDP), EC 1.17.4.1
   GDP + a reduced thioredoxin => dGDP + an oxidized thioredoxin + H2O  (cytosol)
   Genes: KZZ20_RS08680 or KZZ20_RS08675
   Rhea 28032; KEGG R02019; MetaNetX MNXR146322

18. Nucleoside-diphosphate kinase (ATP:dGDP), EC 2.7.4.6
   ATP + dGDP => ADP + dGTP  (cytosol)
   Genes: KZZ20_RS09345
   Rhea 27691; KEGG R01857; MetaNetX MNXR96118

19. Ribonucleoside-diphosphate reductase (UDP), EC 1.17.4.1
   a reduced thioredoxin + UDP => dUDP + an oxidized thioredoxin + H2O  (cytosol)
   Genes: KZZ20_RS08680 or KZZ20_RS08675
   Rhea 28028; KEGG R02018; MetaNetX MNXR146334

20. Nucleoside-diphosphate kinase (ATP:dUDP), EC 2.7.4.6
   ATP + dUDP => ADP + dUTP  (cytosol)
   Genes: KZZ20_RS09345
   Rhea 28583; KEGG R02331; MetaNetX MNXR101938

21. DUTP diphosphatase, EC 3.6.1.23, 3.6.1.9
   dUTP + H2O <=> dUMP + diphosphate + H+  (cytosol)
   Genes: KZZ20_RS00210 or mazG
   Rhea 10249; KEGG R02100; MetaNetX MNXR97822

22. Thymidylate synthase, EC 2.1.1.45
   dUMP + 5,10-methylenetetrahydrofolate mono-L-glutamate <=> a 7,8-dihydrofolate + dTMP  (cytosol)
   Genes: KZZ20_RS04930
   Rhea 12105; KEGG R02101; MetaNetX MNXR123914

23. DTMP kinase, EC 2.7.4.12, 2.7.4.13, 2.7.4.9
   ATP + dTMP <=> ADP + dTDP  (cytosol)
   Genes: tmk
   Rhea 13518; KEGG R02094; MetaNetX MNXR97804

24. Nucleoside-diphosphate kinase (ATP:dTDP), EC 2.7.4.6
   ATP + dTDP <=> ADP + dTTP  (cytosol)
   Genes: KZZ20_RS09345
   Rhea 27683; KEGG R02093; MetaNetX MNXR101937

25. Nucleoside-diphosphate kinase (ATP:GDP), EC 2.7.4.6
   ATP + GDP => ADP + GTP  (cytosol)
   Genes: KZZ20_RS09345
   Rhea 27687; KEGG R00330; MetaNetX MNXR190718

26. Nucleoside-diphosphate kinase (ATP:UDP), EC 2.7.4.6
   ATP + UDP => ADP + UTP  (cytosol)
   Genes: KZZ20_RS09345
   Rhea 25099; KEGG R00156; MetaNetX MNXR101938

27. Ribonucleoside triphosphate reductase  UTP, EC 1.17.4.2
   a reduced thioredoxin + UTP => dUTP + an oxidized thioredoxin + H2O  (cytosol)
   Genes: KZZ20_RS03465
   MetaNetX MNXR193003

28. Pyruvate kinase(3), EC 2.7.1.40
   GDP + phosphoenolpyruvate + H+ => GTP + pyruvate  (cytosol)
   Genes: KZZ20_RS00045 or pyk
   Rhea 30298; KEGG R00430; MetaNetX MNXR188179

29. Ribonucleoside triphosphate reductase  ATP, EC 1.17.4.2
   ATP + a reduced thioredoxin => dATP + an oxidized thioredoxin + H2O  (cytosol)
   Genes: KZZ20_RS03465
   KEGG R02014; MetaNetX MNXR193000

30. Ribonucleoside triphosphate reductase  GTP, EC 1.17.4.2
   GTP + a reduced thioredoxin => dGTP + an oxidized thioredoxin + H2O  (cytosol)
   Genes: KZZ20_RS03465
   KEGG R02020; MetaNetX MNXR193001

31. Cytidylate kinase (CMP), EC 2.7.4.14, 2.7.4.25
   ATP + CMP <=> ADP + CDP  (cytosol)
   Rhea 11600; KEGG R00512; MetaNetX MNXR190870

32. Ribonucleoside-diphosphate reductase (CDP), EC 1.17.4.1
   CDP + a reduced thioredoxin => dCDP + an oxidized thioredoxin + H2O  (cytosol)
   Genes: KZZ20_RS08675 or KZZ20_RS08680
   Rhea 28040; KEGG R02024; MetaNetX MNXR146328

33. Nucleoside-diphosphate kinase (ATP:dCDP), EC 2.7.4.6
   ATP + dCDP => ADP + dCTP  (cytosol)
   Genes: KZZ20_RS09345
   Rhea 27679; KEGG R02326; MetaNetX MNXR101939

34. DCTP deaminase, EC 3.5.4.13
   dCTP + H+ + H2O => ammonium + dUTP  (cytosol)
   Genes: dcd
   Rhea 22681; KEGG R02325; MetaNetX MNXR155694

35. Nucleoside triphosphate pyrophosphorylase (dctp), EC 3.6.1.12, 3.6.1.65, 3.6.1.9
   dCTP + H2O => dCMP + diphosphate + H+  (cytosol)
   Genes: mazG
   Rhea 22637; KEGG R01668; MetaNetX MNXR97203

36. 5'-nucleotidase (dCMP), EC 3.1.3.89
   dCMP + H2O <=> 2'-deoxycytidine + phosphate  (cytosol)

37. Deoxycytidine deaminase, EC 3.5.4.5
   2'-deoxycytidine + H+ + H2O => ammonium + 2'-deoxyuridine  (cytosol)
   Genes: KZZ20_RS10395 or KZZ20_RS00530 or KZZ20_RS05155
   Rhea 13434; KEGG R02485; MetaNetX MNXR97207

38. Nucleoside-diphosphate kinase (ATP:CDP), EC 2.7.4.6
   ATP + CDP => ADP + CTP  (cytosol)
   Genes: KZZ20_RS09345
   Rhea 25238; KEGG R00570; MetaNetX MNXR101939

39. Ribonucleoside triphosphate reductase  CTP, EC 1.17.4.2
   CTP + a reduced thioredoxin => dCTP + an oxidized thioredoxin + H2O  (cytosol)
   Genes: KZZ20_RS03465
   MetaNetX MNXR193002

40. Nucleoside triphosphate pyrophosphorylase (ditp), EC 3.6.1.66
   dITP + H2O <=> dIMP + diphosphate + H+  (cytosol)
   Genes: KZZ20_RS08515
   Rhea 28343; KEGG R03531; MetaNetX MNXR145805

41. Adenylate kinase, EC 2.7.4.3
   AMP + ATP <=> 2 ADP  (cytosol)
   Genes: KZZ20_RS02810
   Rhea 12973; KEGG R00127; MetaNetX MNXR95450

42. Adenosine deaminase, EC 3.5.4.4
   adenosine + H+ + H2O => ammonium + inosine  (cytosol)
   Genes: KZZ20_RS03680
   Rhea 24408; KEGG R01560; MetaNetX MNXR190575

43. Nicotinate-nucleotide adenylyltransferase, EC 2.7.7.18
   ATP + beta-nicotinate D-ribonucleotide + H+ => nicotinate adenine dinucleotide + diphosphate  (cytosol)
   Genes: nadD
   Rhea 22861; KEGG R03005; MetaNetX MNXR188513

44. Purine-nucleoside phosphorylase (Guanosine), EC 2.4.2.1, 2.4.2.15
   guanosine + phosphate => guanine + alpha-D-ribose-1-phosphate  (cytosol)
   Genes: KZZ20_RS06225
   Rhea 13236; KEGG R02147; MetaNetX MNXR146175

45. Guanine phosphoribosyltransferase, EC 2.4.2.8
   guanine + 5-phospho-alpha-D-ribose 1-diphosphate <=> GMP + diphosphate  (cytosol)
   Genes: hpt
   Rhea 25427; KEGG R01229; MetaNetX MNXR145113

46. Guanylate kinase (GMP:ATP), EC 2.7.4.8
   ATP + GMP <=> ADP + GDP  (cytosol)
   Genes: gmk
   Rhea 20780; KEGG R00332; MetaNetX MNXR188119

47. Deoxyadenosine deaminase, EC 3.5.4.4
   2'-deoxyadenosine + H+ + H2O <=> ammonium + 2'-deoxyinosine  (cytosol)
   Genes: KZZ20_RS03680
   Rhea 28190; KEGG R02556; MetaNetX MNXR97076

48. Purine-nucleoside phosphorylase (Xanthosine), EC 2.4.2.1
   phosphate + xanthosine => alpha-D-ribose-1-phosphate + xanthine  (cytosol)
   Genes: KZZ20_RS06225
   Rhea 27639; KEGG R02297; MetaNetX MNXR188726

49. Carbamate deaminase, EC 3.5.1.110, 4.2.1.104
   carbamate + 2 H+ => CO2 + ammonium  (cytosol)
   Rhea 15649.0; KEGG R07316; MetaNetX MNXR96481

Genes: gmk, KZZ20_RS06225, dcd, obgE, der, hflX, KZZ20_RS00210, mazG, KZZ20_RS08675, KZZ20_RS08680, tmk, KZZ20_RS09345, hpt, KZZ20_RS00045, pyk, KZZ20_RS03465, KZZ20_RS08515, KZZ20_RS02810, pyrH, preA, KZZ20_RS03680, KZZ20_RS00910, nadD, upp, KZZ20_RS04930, KZZ20_RS10395, KZZ20_RS00530, KZZ20_RS05155